699186.6 (emmamglass/PATHGENN): Fluorobenzoate degradation
Organism: Enterococcus faecalis R712
3 reactions and 2 genes.
The model file names no subsystems; reactions are grouped by the subsystem or pathway that their identifiers have in BiGG, VMH, KEGG or MetaCyc, so a group may be only a fragment of its pathway.
The model names genes by KEGG entries, such as psuu:Psuf_018500. These are probably homologs, not this organism's own genes.

1. 4-fluoromuconolactone lyase (decyclizing) (rxn07904_c), EC 5.5.1.1
   4-Fluoromuconolactone => 3-Fluoro-cis,cis-muconate + H+  (cytosol)
   Genes: psuu:Psuf_018500

2. 5-fluoromuconolactone lactonohydrolase (rxn07908_c), EC 3.1.1.45
   5-Fluoromuconolactone + H2O <=> F- + 2 H+ + Maleylacetate  (cytosol)
   Genes: llu:AKJ09_01258

3. 4-fluoromuconolactone lactonohydrolase (rxn07909_c), EC 3.1.1.45
   H2O + 4-Fluoromuconolactone <=> 2 H+ + F- + Maleylacetate  (cytosol)
   Genes: llu:AKJ09_01258

Genes: psuu:Psuf_018500, llu:AKJ09_01258